blankName (bioengtaltech/eciYali5-GEM): Transport, nucleus
Organism: Yarrowia lipolytica CLIB122
30 reactions.

1. 1D-myo-inositol 1,3,4,5,6-pentakisphosphate diffusion (1560)
   myo-inositol 1,3,4,5,6-pentakisphosphate [cytoplasm] <=> myo-inositol 1,3,4,5,6-pentakisphosphate [nucleus]

2. 2-oxoglutarate transport (1587)
   2-oxoglutarate [cytoplasm] <=> 2-oxoglutarate [nucleus]

3. acetate transport (1635)
   acetate [cytoplasm] <=> acetate [nucleus]

4. acetyl-CoA transport (1637)
   acetyl-CoA [cytoplasm] <=> acetyl-CoA [nucleus]

5. ADP transport (1644)
   ADP [cytoplasm] <=> ADP [nucleus]

6. AMP transport (1656)
   AMP [nucleus] <=> AMP [cytoplasm]

7. ATP diffusion (1660)
   ATP [cytoplasm] <=> ATP [nucleus]

8. bicarbonate formation (1665)
   CO2 + H2O <=> bicarbonate + H+_p+1  (nucleus)

9. bicarbonate transport (1669)
   bicarbonate [cytoplasm] <=> bicarbonate [nucleus]

10. H+ diffusion (1829)
   H+_p+1 [cytoplasm] <=> H+_p+1 [nucleus]

11. CDP transport (1675)
   CDP [cytoplasm] <=> CDP [nucleus]

12. CO2 transport (1694)
   CO2 [nucleus] <=> CO2 [cytoplasm]

13. coenzyme A transport (1699)
   CoA [cytoplasm] <=> CoA [nucleus]

14. dADP transport (1720)
   dADP [cytoplasm] <=> dADP [nucleus]

15. dCDP transport (1721)
   dCDP [cytoplasm] <=> dCDP [nucleus]

16. deamino-NAD+ diffusion (1726)
   deamido-NAD(+) [cytoplasm] <=> deamido-NAD(+) [nucleus]

17. dGDP transport (1737)
   dGDP [cytoplasm] <=> dGDP [nucleus]

18. dUDP diffusion (1751)
   dUDP [cytoplasm] <=> dUDP [nucleus]

19. dUMP transport (1752)
   dUMP [cytoplasm] <=> dUMP [nucleus]

20. GDP transport (1802)
   GDP [cytoplasm] <=> GDP [nucleus]

21. hydrogen peroxide transport (1839)
   hydrogen peroxide [cytoplasm] <=> hydrogen peroxide [nucleus]

22. inositol hexakisphosphate transport (1849)
   myo-inositol hexakisphosphate [cytoplasm] <=> myo-inositol hexakisphosphate [nucleus]

23. L-glutamate transport (1890)
   L-glutamate [cytoplasm] <=> L-glutamate [nucleus]

24. L-glutamine transport (1892)
   L-glutamine [cytoplasm] <=> L-glutamine [nucleus]

25. nicotinamide diffusion (1966)
   nicotinamide [cytoplasm] <=> nicotinamide [nucleus]

26. NMN transport (1970)
   NMN [cytoplasm] <=> NMN [nucleus]

27. UMP transport (2089)
   UMP [cytoplasm] <=> UMP [nucleus]

28. water diffusion (2097)
   H2O [cytoplasm] <=> H2O [nucleus]

29. 1-phosphatidyl-1D-myo-inositol 4,5-bisphosphate transport, nucleus-cytoplasm (3632g)
   1-phosphatidyl-1D-myo-inositol 4,5-bisphosphate [nucleus] <=> 1-phosphatidyl-1D-myo-inositol 4,5-bisphosphate [cytoplasm]

30. diglyceride transport, nucleus-cytoplasm (3640g)
   diglyceride [nucleus] <=> diglyceride [cytoplasm]